imm904_new (hongzhonglu/Unified_Yeast_GEMs_Database): Transport
Organism: Saccharomyces cerevisiae S288C
29 reactions and 24 genes.
The model file names no subsystems; reactions are grouped by the subsystem or pathway that their identifiers have in BiGG, VMH, KEGG or MetaCyc, so a group may be only a fragment of its pathway.

reaction | equation | compartment | EC | gene rule | PMID
ADNt2: adenosine transport in via proton symport | Adenosine [extra_organism] + H [extra_organism] => Adenosine [cytosol] + H [cytosol] | several | - | FUN26 | -
AKGCITm: alpha ketoglutarateCitrate transporter | 2 Oxoglutarate [cytosol] + Citrate [mitochondria] <=> 2 Oxoglutarate [mitochondria] + Citrate [cytosol] | several | - | - | -
AKGMALm: alpha ketoglutarateCitrate transporter | 2 Oxoglutarate [cytosol] + L Malate [mitochondria] <=> 2 Oxoglutarate [mitochondria] + L Malate [cytosol] | several | - | - | -
MALt2r: L malate reversible transport via proton symport | H [extra_organism] + L Malate [extra_organism] <=> H [cytosol] + L Malate [cytosol] | several | - | - | -
ASNt2r: L asparagine reversible transport via proton symport | L Asparagine [extra_organism] + H [extra_organism] <=> L Asparagine [cytosol] + H [cytosol] | several | - | GAP1 or AGP1 or GNP1 or DIP5 | -
ASPt2r: L aspartate reversible transport via proton symport | L Aspartate [extra_organism] + H [extra_organism] <=> L Aspartate [cytosol] + H [cytosol] | several | - | AGP3 or GAP1 or DIP5 | -
BTDt_RR: R R butanediol transport | R R 2 3 Butanediol [cytosol] <=> R R 2 3 Butanediol [extra_organism] | several | - | - | -
CSNt2: cytosine transport in via proton symport | Cytosine [extra_organism] + H [extra_organism] => Cytosine [cytosol] + H [cytosol] | several | - | FCY2 or FCY21 or FCY22 or TPN1 | -
CYTDt2: cytidine transport in via proton symport | Cytidine [extra_organism] + H [extra_organism] => Cytidine [cytosol] + H [cytosol] | several | - | FUN26 | -
FUMt2r: fumarate reversible transport via symport | Fumarate [extra_organism] + H [extra_organism] <=> Fumarate [cytosol] + H [cytosol] | several | - | - | -
GALt2: D galactose transport in via proton symport | D Galactose [extra_organism] + H [extra_organism] => D Galactose [cytosol] + H [cytosol] | several | - | GAL2 or HXT10 or HXT11 or HXT14 or HXT9 or STL1 | -
GLUt2r: L glutamate transport via proton symport reversible | L Glutamate [extra_organism] + H [extra_organism] <=> L Glutamate [cytosol] + H [cytosol] | several | - | AGP3 or STL1 or GAP1 or AGP1 or DIP5 | -
HISt2r: L histidine reversible transport via proton symport | H [extra_organism] + L Histidine [extra_organism] <=> H [cytosol] + L Histidine [cytosol] | several | - | HIP1 or GAP1 or AGP1 or TAT1 | -
ID3ACALDt: Indoleacetaldehyde transport extracellular | Indole 3 acetaldehyde [cytosol] <=> Indole 3 acetaldehyde [extra_organism] | several | - | - | -
ILEt2r: L isoleucine reversible transport via proton symport | H [extra_organism] + L Isoleucine [extra_organism] <=> H [cytosol] + L Isoleucine [cytosol] | several | - | TAT1 or GAP1 or AGP1 or BAP2 or BAP3 | -
INSTt2: inositol transport in via proton symport | H [extra_organism] + myo Inositol [extra_organism] => H [cytosol] + myo Inositol [cytosol] | several | - | ITR1 or ITR2 | -
INSt2: inosine transport in via proton symport | H [extra_organism] + Inosine [extra_organism] => H [cytosol] + Inosine [cytosol] | several | - | - | -
LEUt2r: L leucine reversible transport via proton symport | H [extra_organism] + L Leucine [extra_organism] <=> H [cytosol] + L Leucine [cytosol] | several | - | TAT1 or GAP1 or AGP1 or BAP2 or BAP3 or GNP1 | -
PHEt2r: L phenylalanine reversible transport via proton symport | H [extra_organism] + L Phenylalanine [extra_organism] <=> H [cytosol] + L Phenylalanine [cytosol] | several | - | GAP1 or AGP1 or TAT2 or BAP2 or BAP3 | -
RIBFLVt2: riboflavin transport in via proton symport | H [extra_organism] + Riboflavin [extra_organism] => H [cytosol] + Riboflavin [cytosol] | several | - | - | -
SERt2r: L serine reversible transport via proton symport | H [extra_organism] + L Serine [extra_organism] <=> H [cytosol] + L Serine [cytosol] | several | - | AGP3 or AGP1 or GNP1 or GAP1 or DIP5 | -
THMDt2: thymidine transport in via proton symport | H [extra_organism] + Thymidine [extra_organism] => H [cytosol] + Thymidine [cytosol] | several | - | - | -
THRt2r: L threonine reversible transport via proton symport | H [extra_organism] + L Threonine [extra_organism] <=> H [cytosol] + L Threonine [cytosol] | several | - | GAP1 or TAT1 or AGP1 or GNP1 | -
TRPt2r: L tryptophan reversible transport via proton symport | H [extra_organism] + L Tryptophan [extra_organism] <=> H [cytosol] + L Tryptophan [cytosol] | several | - | TAT1 or GAP1 or TAT2 or BAP2 or BAP3 | -
TYRt2r: L tyrosine reversible transport via proton symport | H [extra_organism] + L Tyrosine [extra_organism] <=> H [cytosol] + L Tyrosine [cytosol] | several | - | TAT1 or GAP1 or AGP1 or BAP2 or TAT2 or BAP3 or AGP1 | -
URAt2: uracil transport in via proton symport | H [extra_organism] + Uracil [extra_organism] => H [cytosol] + Uracil [cytosol] | several | - | FUR4 | -
VALt2r: L valine reversible transport via proton symport | H [extra_organism] + L Valine [extra_organism] <=> H [cytosol] + L Valine [cytosol] | several | - | GAP1 or AGP1 or BAP3 or TAT1 or BAP2 | -
POav: pyruvate oxidase from Aerococcus viridans | H + O2 + Phosphate + Pyruvate => Acetyl phosphate + CO2 + Hydrogen peroxide | cytosol | - | - | -
PTAse: phosphotransacetylase from Salmonella enterica | Acetyl CoA + Phosphate <=> Acetyl phosphate + CoA | cytosol | - | - | -